Cardiolipin Biosynthesis CL(18:1(9Z)/20:2(11Z,14Z)/20:3(11Z,14Z,17Z)/20:3(11Z,14Z,17Z)) (SMP0653866)

Organism: Rattus norvegicus
Category: Metabolite Pathway / Metabolic

Description:
Cardiolipin (CL) is an important component of the inner mitochondrial membrane where it constitutes about 20% of the total lipid composition. It is essential for the optimal function of numerous enzymes that are involved in mitochondrial energy metabolism (Wikipedia). Cardiolipin biosynthesis occurs mainly in the mitochondria, but there also exists an alternative synthesis route for CDP-diacylglycerol that takes place in the endoplasmic reticulum. This second route may supplement this pathway. All membrane-localized enzymes are coloured dark green in the image. First, dihydroxyacetone phosphate (or glycerone phosphate) from glycolysis is used by the cytosolic enzyme glycerol-3-phosphate dehydrogenase [NAD(+)] to synthesize sn-glycerol 3-phosphate. Second, the mitochondrial outer membrane enzyme glycerol-3-phosphate acyltransferase esterifies an acyl-group to the sn-1 position of sn-glycerol 3-phosphate to form 1-acyl-sn-glycerol 3-phosphate (lysophosphatidic acid or LPA). Third, the enzyme 1-acyl-sn-glycerol-3-phosphate acyltransferase converts LPA into phosphatidic acid (PA or 1,2-diacyl-sn-glycerol 3-phosphate) by esterifying an acyl-group to the sn-2 position of the glycerol backbone. PA is then transferred to the inner mitochondrial membrane to continue cardiolipin synthesis. Fourth, magnesium-dependent phosphatidate cytidylyltransferase catalyzes the conversion of PA into CDP-diacylglycerol. Fifth, CDP-diacylglycerol--glycerol-3-phosphate 3-phosphatidyltransferase synthesizes phosphatidylglycerophosphate (PGP). Sixth, phosphatidylglycerophosphatase and protein-tyrosine phosphatase dephosphorylates PGP to form phosphatidylglycerol (PG). Last, cardiolipin synthase catalyzes the synthesis of cardiolipin by transferring a phosphatidyl group from a second CDP-diacylglycerol to PG. It requires a divalent metal cation cofactor.

References:
PMID 15057822, PMID 22673903, PMID 15489334, PMID 15632090